One subsystem of bin2.mdl (vicru93/Community-scale-metabolic-modelling-in-AD), a genome-scale metabolic model of an organism or community that the file does not name: 16 reactions and 50 genes.
The model file names no subsystems; reactions are grouped by the subsystem or pathway that their identifiers have in BiGG, VMH, KEGG or MetaCyc, so a group may be only a fragment of its pathway.

reaction | equation | compartment | EC | gene rule | PMID
2-Phospho-D-glycerate 2,3-phosphomutase | 2-Phospho-D-glycerate <-> 3-Phosphoglycerate | cytosol | 5.4.2.12, 5.4.2.11, 5.4.2.1 | (bin2_SPAdes_re-assembly_contigs.fa_assembly.RAST.CDS.3208_mRNA and bin2_SPAdes_re-assembly_contigs.fa_assembly.RAST.CDS.2509 and bin2_SPAdes_re-assembly_contigs.fa_assembly.RAST.CDS.3208 and bin2_SPAdes_re-assembly_contigs.fa_assembly.RAST.CDS.2509_mRNA) or (bin2_SPAdes_re-assembly_contigs.fa_assembly.RAST.CDS.2509 and bin2_SPAdes_re-assembly_contigs.fa_assembly.RAST.CDS.3208) or (bin2_SPAdes_re-assembly_contigs.fa_assembly.RAST.CDS.826 and bin2_SPAdes_re-assembly_contigs.fa_assembly.RAST.CDS.826_mRNA) | -
ATP:3-phospho-D-glycerate 1-phosphotransferase | ATP + 3-Phosphoglycerate <-> ADP + 1,3-Bisphospho-D-glycerate | cytosol | 2.7.2.3 | bin2_SPAdes_re-assembly_contigs.fa_assembly.RAST.CDS.1190 and bin2_SPAdes_re-assembly_contigs.fa_assembly.RAST.CDS.1190_mRNA | -
D-Glyceraldehyde-3-phosphate:NAD+ oxidoreductase(phosphorylating) | NAD + Phosphate + Glyceraldehyde3-phosphate <-> NADH + H+ + 1,3-Bisphospho-D-glycerate | cytosol | 1.2.1.12, 1.2.1.59 | bin2_SPAdes_re-assembly_contigs.fa_assembly.RAST.CDS.1839 and bin2_SPAdes_re-assembly_contigs.fa_assembly.RAST.CDS.1839_mRNA | -
3-Phospho-D-glyceroyl phosphate phosphohydrolase | H2O + 1,3-Bisphospho-D-glycerate -> Phosphate + H+ + 3-Phosphoglycerate | cytosol | 3.6.1.7 | bin2_SPAdes_re-assembly_contigs.fa_assembly.RAST.CDS.3038_mRNA and bin2_SPAdes_re-assembly_contigs.fa_assembly.RAST.CDS.1141_mRNA and bin2_SPAdes_re-assembly_contigs.fa_assembly.RAST.CDS.1141 and bin2_SPAdes_re-assembly_contigs.fa_assembly.RAST.CDS.1678 and bin2_SPAdes_re-assembly_contigs.fa_assembly.RAST.CDS.3038 | -
D-Glyceraldehyde-3-phosphate:NADP+ oxidoreductase(phosphorylating) | NADPH + H+ + 1,3-Bisphospho-D-glycerate -> NADP + Phosphate + Glyceraldehyde3-phosphate | cytosol | 1.2.1.13, 1.2.1.59 | bin2_SPAdes_re-assembly_contigs.fa_assembly.RAST.CDS.1839 and bin2_SPAdes_re-assembly_contigs.fa_assembly.RAST.CDS.1839_mRNA | -
D-glyceraldehyde-3-phosphate aldose-ketose-isomerase | Glyceraldehyde3-phosphate <-> Glycerone-phosphate | cytosol | 5.3.1.1 | bin2_SPAdes_re-assembly_contigs.fa_assembly.RAST.CDS.1567 and bin2_SPAdes_re-assembly_contigs.fa_assembly.RAST.CDS.1567_mRNA | -
Ethanol:NAD+ oxidoreductase | NAD + Ethanol <-> NADH + H+ + Acetaldehyde | cytosol | 1.1.1.71, 1.1.1.1 | bin2_SPAdes_re-assembly_contigs.fa_assembly.RAST.CDS.707_mRNA and bin2_SPAdes_re-assembly_contigs.fa_assembly.RAST.CDS.707 | -
Acetaldehyde:NAD+ oxidoreductase | H2O + NAD + Acetaldehyde -> NADH + Acetate + 2 H+ | cytosol | 1.2.1.3, 1.2.1.5 | bin2_SPAdes_re-assembly_contigs.fa_assembly.RAST.CDS.1137 and bin2_SPAdes_re-assembly_contigs.fa_assembly.RAST.CDS.1137_mRNA | -
Acetate:CoA ligase (AMP-forming) | ATP + CoA + Acetate -> PPi + AMP + Acetyl-CoA + H+ | cytosol | 6.2.1.1 | bin2_SPAdes_re-assembly_contigs.fa_assembly.RAST.CDS.532 and bin2_SPAdes_re-assembly_contigs.fa_assembly.RAST.CDS.532_mRNA | -
Acetate:CoA ligase (ADP-forming) | ADP + Phosphate + Acetyl-CoA -> ATP + CoA + Acetate | cytosol | 6.2.1.13 | (bin2_SPAdes_re-assembly_contigs.fa_assembly.RAST.CDS.1854 and bin2_SPAdes_re-assembly_contigs.fa_assembly.RAST.CDS.1854_mRNA) or (bin2_SPAdes_re-assembly_contigs.fa_assembly.RAST.CDS.585 and bin2_SPAdes_re-assembly_contigs.fa_assembly.RAST.CDS.585_mRNA) | -
2-phospho-D-glycerate hydro-lyase (phosphoenolpyruvate-forming) | 2-Phospho-D-glycerate <-> H2O + Phosphoenolpyruvate | cytosol | 4.2.1.11 | bin2_SPAdes_re-assembly_contigs.fa_assembly.RAST.CDS.2367_mRNA and bin2_SPAdes_re-assembly_contigs.fa_assembly.RAST.CDS.2367 | -
ATP:pyruvate 2-O-phosphotransferase | ADP + Phosphoenolpyruvate + H+ -> ATP + Pyruvate | cytosol | 2.7.1.40 | bin2_SPAdes_re-assembly_contigs.fa_assembly.RAST.CDS.2062_mRNA and bin2_SPAdes_re-assembly_contigs.fa_assembly.RAST.CDS.2062 | -
pyruvate:thiamin diphosphate acetaldehydetransferase (decarboxylating) | Pyruvate + TPP + H+ -> CO2 + 2-Hydroxyethyl-ThPP | cytosol | 1.2.4.1, 2.2.1.6, 4.1.1.1 | (bin2_SPAdes_re-assembly_contigs.fa_assembly.RAST.CDS.1127 and bin2_SPAdes_re-assembly_contigs.fa_assembly.RAST.CDS.1127_mRNA) or (bin2_SPAdes_re-assembly_contigs.fa_assembly.RAST.CDS.1128_mRNA and bin2_SPAdes_re-assembly_contigs.fa_assembly.RAST.CDS.1128) | -
pyruvate:ferredoxin 2-oxidoreductase (CoA-acetylating) | CoA + Pyruvate + 2 Oxidizedferredoxin -> CO2 + Acetyl-CoA + H+ + 2 Reducedferredoxin | cytosol | 1.2.7.-, 1.2.7.1 | (bin2_SPAdes_re-assembly_contigs.fa_assembly.RAST.CDS.1132_mRNA and bin2_SPAdes_re-assembly_contigs.fa_assembly.RAST.CDS.1133 and bin2_SPAdes_re-assembly_contigs.fa_assembly.RAST.CDS.1135_mRNA and bin2_SPAdes_re-assembly_contigs.fa_assembly.RAST.CDS.1132 and bin2_SPAdes_re-assembly_contigs.fa_assembly.RAST.CDS.1133_mRNA and bin2_SPAdes_re-assembly_contigs.fa_assembly.RAST.CDS.1134 and bin2_SPAdes_re-assembly_contigs.fa_assembly.RAST.CDS.1134_mRNA and bin2_SPAdes_re-assembly_contigs.fa_assembly.RAST.CDS.1135) or (bin2_SPAdes_re-assembly_contigs.fa_assembly.RAST.CDS.536 and bin2_SPAdes_re-assembly_contigs.fa_assembly.RAST.CDS.2506) or bin2_SPAdes_re-assembly_contigs.fa_assembly.RAST.CDS.536 or (bin2_SPAdes_re-assembly_contigs.fa_assembly.RAST.CDS.535 and bin2_SPAdes_re-assembly_contigs.fa_assembly.RAST.CDS.2506) | -
D-glucose-6-phosphate aldose-ketose-isomerase | D-glucose-6-phosphate <-> D-fructose-6-phosphate | cytosol | 5.3.1.9 | bin2_SPAdes_re-assembly_contigs.fa_assembly.RAST.CDS.2521 and bin2_SPAdes_re-assembly_contigs.fa_assembly.RAST.CDS.2521_mRNA | -
ADP:D-fructose-6-phosphate 1-phosphotransferase | ADP + D-fructose-6-phosphate <-> AMP + 2 H+ + D-fructose-1,6-bisphosphate | cytosol | 2.7.1.146 | bin2_SPAdes_re-assembly_contigs.fa_assembly.RAST.CDS.154 and bin2_SPAdes_re-assembly_contigs.fa_assembly.RAST.CDS.154_mRNA | -

Subsystem: Glycolysis / Gluconeogenesis